Intracellular demand in an organism or community that the file does not name
Subsystem of YT_bin_21_pep (JianfengLiu1/Biohydrogen_GEMs_iMeta), a genome-scale metabolic model of an organism or community that the file does not name. It holds 1 reaction.
The model file names no subsystems; reactions are grouped by the subsystem or pathway that their identifiers have in BiGG, VMH, KEGG or MetaCyc, so a group may be only a fragment of its pathway.

Boundary reactions, cytosol, leaves the system: 4-Hydroxy-benzyl alcohol.